Pathway: Microbial metabolism in diverse environments - Burkholderia aenigmatica (part 1 of 3)
KEGG pathway baen01120
Organism: Burkholderia aenigmatica (Prokaryotes > Bacteria > Betaproteobacteria > Burkholderia)
Genes are placed on KEGG's reference pathway by orthology. The organism may not use every step.
Class: Pathway map

Catechol meta-cleavage, catechol => acetyl-CoA / 4-methylcatechol => propanoyl-CoA (module M00569, complete in this genome)
1. Catechol <=> 2-Hydroxymuconate semialdehyde. Catechol + Oxygen <=> 2-Hydroxymuconate semialdehyde (R00816, EC 1.13.11.2). Catalysed by catechol 2,3-dioxygenase: L3V59_23105, L3V59_30380.
2. 2-Hydroxymuconate semialdehyde <=> 2-Hydroxymuconate. 2-Hydroxymuconate semialdehyde + NAD+ + H2O <=> 2-Hydroxymuconate + NADH + H+ (R02762, EC 1.2.1.85). Catalysed by aminomuconate-semialdehyde/2-hydroxymuconate-6-semialdehyde dehydrogenase: L3V59_30390.
3. 2-Hydroxymuconate <=> gamma-Oxalocrotonate (R03966, EC 5.3.2.6). Catalysed by 4-oxalocrotonate tautomerase: L3V59_23350, L3V59_30415, L3V59_32925, L3V59_34210.
4. gamma-Oxalocrotonate <=> 2-Hydroxy-2,4-pentadienoate. gamma-Oxalocrotonate <=> 2-Hydroxy-2,4-pentadienoate + CO2 (R02602, EC 4.1.1.77). Catalysed by 2-oxo-3-hexenedioate decarboxylase: dmpH (L3V59_30410).
Alternative to steps 2-4: 2-Hydroxymuconate semialdehyde <=> 2-Hydroxy-2,4-pentadienoate. 2-Hydroxy-2,4-pentadienoate + Formate <=> 2-Hydroxymuconate semialdehyde + H2O (R02604, EC 3.7.1.9). Catalysed by 2-hydroxymuconate-semialdehyde hydrolase: L3V59_23100, L3V59_30420.
5. 2-Hydroxy-2,4-pentadienoate <=> 4-Hydroxy-2-oxopentanoate. 2-Hydroxy-2,4-pentadienoate + H2O <=> 4-Hydroxy-2-oxopentanoate (R02601, EC 4.2.1.80). Catalysed by 2-keto-4-pentenoate hydratase: L3V59_23085, mhpD (L3V59_23185), L3V59_37695; 2-oxopent-4-enoate/cis-2-oxohex-4-enoate hydratase: dmpE (L3V59_21740), dmpE (L3V59_30395).
6. 4-Hydroxy-2-oxopentanoate <=> Pyruvate + Acetaldehyde. Acetaldehyde + Pyruvate <=> 4-Hydroxy-2-oxopentanoate (R00750, EC 4.1.3.39). Catalysed by 4-hydroxy 2-oxovalerate aldolase: dmpG (L3V59_23075), dmpG (L3V59_23175), dmpG (L3V59_37685); 4-hydroxy-2-oxovalerate/4-hydroxy-2-oxohexanoate aldolase: dmpG (L3V59_21750), dmpG (L3V59_30405).
7. Acetaldehyde <=> Acetyl-CoA. Acetaldehyde + CoA + NAD+ <=> Acetyl-CoA + NADH + H+ (R00228, EC 1.2.1.10). Catalysed by acetaldehyde dehydrogenase: L3V59_23080, L3V59_23180, L3V59_37690; acetaldehyde/propanal dehydrogenase: L3V59_21745, L3V59_30400.
8. New starting compound: 4-Methylcatechol <=> 2-Hydroxy-5-methyl-cis,cis-muconic semialdehyde. 4-Methylcatechol + Oxygen <=> 2-Hydroxy-5-methyl-cis,cis-muconic semialdehyde (R05295, EC 1.13.11.2). Catalysed by catechol 2,3-dioxygenase: L3V59_23105, L3V59_30380.
9. 2-Hydroxy-5-methyl-cis,cis-muconic semialdehyde <=> 2-Hydroxy-5-methyl-cis,cis-muconate. 2-Hydroxy-5-methyl-cis,cis-muconic semialdehyde + NAD+ + H2O <=> 2-Hydroxy-5-methyl-cis,cis-muconate + NADH + H+ (R05353, EC 1.2.1.85). Catalysed by aminomuconate-semialdehyde/2-hydroxymuconate-6-semialdehyde dehydrogenase: L3V59_30390.
10. 2-Hydroxy-5-methyl-cis,cis-muconate <=> 2-Oxo-5-methyl-cis-muconate (R05389, EC 5.3.2.6). Catalysed by 4-oxalocrotonate tautomerase: L3V59_23350, L3V59_30415, L3V59_32925, L3V59_34210.
11. 2-Oxo-5-methyl-cis-muconate <=> 2-Hydroxy-cis-hex-2,4-dienoate. 2-Oxo-5-methyl-cis-muconate <=> 2-Hydroxy-cis-hex-2,4-dienoate + CO2 (R05374, EC 4.1.1.77). Catalysed by 2-oxo-3-hexenedioate decarboxylase: dmpH.
Alternative to steps 9-11: 2-Hydroxy-5-methyl-cis,cis-muconic semialdehyde <=> 2-Hydroxy-cis-hex-2,4-dienoate. 2-Hydroxy-5-methyl-cis,cis-muconic semialdehyde + H2O <=> Formate + 2-Hydroxy-cis-hex-2,4-dienoate (R05865, EC 3.7.1.9). Catalysed by 2-hydroxymuconate-semialdehyde hydrolase: L3V59_23100, L3V59_30420.
12. 2-Hydroxy-cis-hex-2,4-dienoate <=> 4-Hydroxy-2-oxohexanoic acid. 2-Hydroxy-cis-hex-2,4-dienoate + H2O <=> 4-Hydroxy-2-oxohexanoic acid (R05864, EC 4.2.1.132). Catalysed by 2-oxopent-4-enoate/cis-2-oxohex-4-enoate hydratase: dmpE.
13. 4-Hydroxy-2-oxohexanoic acid <=> Pyruvate + Propanal. Propanal + Pyruvate <=> 4-Hydroxy-2-oxohexanoic acid (R05298, EC 4.1.3.43). Catalysed by 4-hydroxy-2-oxovalerate/4-hydroxy-2-oxohexanoate aldolase: dmpG.
14. Propanal <=> Propanoyl-CoA. Propanal + NAD+ + CoA <=> Propanoyl-CoA + NADH + H+ (R09097, EC 1.2.1.87). Catalysed by acetaldehyde/propanal dehydrogenase: L3V59_21745, L3V59_30400.

Pentose phosphate pathway (Pentose phosphate cycle) (module M00004, complete in this genome)
1. beta-D-Glucose 6-phosphate <=> D-Glucono-1,5-lactone 6-phosphate. beta-D-Glucose 6-phosphate + NADP+ <=> D-Glucono-1,5-lactone 6-phosphate + NADPH + H+ (R02736, EC 1.1.1.363, 1.1.1.49). Catalysed by glucose-6-phosphate 1-dehydrogenase: zwf (L3V59_04725), zwf (L3V59_27975). Alternatively: beta-D-Glucose 6-phosphate + NAD+ <=> D-Glucono-1,5-lactone 6-phosphate + NADH + H+ (R10907, EC 1.1.1.363). Catalysed by glucose-6-phosphate 1-dehydrogenase: zwf.
2. D-Glucono-1,5-lactone 6-phosphate <=> 6-Phospho-D-gluconate. D-Glucono-1,5-lactone 6-phosphate + H2O <=> 6-Phospho-D-gluconate (R02035, EC 3.1.1.31). Catalysed by 6-phosphogluconolactonase: pgl (L3V59_04720); 6-phosphogluconolactonase: L3V59_12520, L3V59_13595, L3V59_39525.
3. 6-Phospho-D-gluconate <=> D-Ribulose 5-phosphate. 6-Phospho-D-gluconate + NADP+ <=> D-Ribulose 5-phosphate + CO2 + NADPH + H+ (R01528, EC 1.1.1.44). Catalysed by 6-phosphogluconate dehydrogenase: gndA (L3V59_34490). Alternatively: 6-Phospho-D-gluconate + NAD+ <=> D-Ribulose 5-phosphate + CO2 + NADH + H+ (R10221, EC 1.1.1.343). Catalysed by 6-phosphogluconate dehydrogenase: gndA.
4. D-Ribulose 5-phosphate <=> D-Xylulose 5-phosphate (R01529, EC 5.1.3.1). Catalysed by ribulose-phosphate 3-epimerase: rpe (L3V59_02470).
5. From the product of step 3: D-Ribulose 5-phosphate <=> D-Ribose 5-phosphate. D-Ribose 5-phosphate <=> D-Ribulose 5-phosphate (R01056, EC 5.3.1.6). Catalysed by ribose 5-phosphate isomerase A: rpiA (L3V59_08455).
6. D-Ribose 5-phosphate + D-Xylulose 5-phosphate <=> Sedoheptulose 7-phosphate + D-Glyceraldehyde 3-phosphate. Sedoheptulose 7-phosphate + D-Glyceraldehyde 3-phosphate <=> D-Ribose 5-phosphate + D-Xylulose 5-phosphate (R01641, EC 2.2.1.1). Catalysed by transketolase: tkt (L3V59_03010).
7. Sedoheptulose 7-phosphate + D-Glyceraldehyde 3-phosphate <=> D-Erythrose 4-phosphate + D-Fructose 6-phosphate (R08575, EC 2.2.1.2). Catalysed by transaldolase: tal (L3V59_13660).
8. D-Erythrose 4-phosphate + D-Xylulose 5-phosphate <=> D-Fructose 6-phosphate + D-Glyceraldehyde 3-phosphate. D-Fructose 6-phosphate + D-Glyceraldehyde 3-phosphate <=> D-Erythrose 4-phosphate + D-Xylulose 5-phosphate (R01067, EC 2.2.1.1). Catalysed by transketolase: tkt.
9. D-Fructose 6-phosphate <=> alpha-D-Glucose 6-phosphate. alpha-D-Glucose 6-phosphate <=> D-Fructose 6-phosphate (R13199, EC 5.3.1.9). Catalysed by glucose-6-phosphate isomerase: pgi (L3V59_10940).
10. alpha-D-Glucose 6-phosphate <=> beta-D-Glucose 6-phosphate (R02739, EC 5.3.1.9). Catalysed by glucose-6-phosphate isomerase: pgi.

Benzoate degradation, benzoate => catechol / methylbenzoate => methylcatechol (module M00551, complete in this genome)
1. Benzoate <=> (1R,6S)-1,6-Dihydroxycyclohexa-2,4-diene-1-carboxylate. Benzoate + NADH + H+ + Oxygen <=> (1R,6S)-1,6-Dihydroxycyclohexa-2,4-diene-1-carboxylate + NAD+ (R05621, EC 1.14.12.10). Catalysed by benzoate/toluate 1,2-dioxygenase subunit alpha: L3V59_35280; benzoate/toluate 1,2-dioxygenase subunit beta: benB (L3V59_35275); benzoate/toluate 1,2-dioxygenase reductase component: L3V59_35270.
2. (1R,6S)-1,6-Dihydroxycyclohexa-2,4-diene-1-carboxylate <=> Catechol. (1R,6S)-1,6-Dihydroxycyclohexa-2,4-diene-1-carboxylate + NAD+ <=> Catechol + NADH + CO2 + H+ (R00813, EC 1.3.1.25). Catalysed by dihydroxycyclohexadiene carboxylate dehydrogenase: L3V59_35265.
3. New starting compound: Toluate <=> cis-1,2-Dihydroxy-4-methylcyclohexa-3,5-diene-1-carboxylate. Toluate + Oxygen + NADH + H+ <=> cis-1,2-Dihydroxy-4-methylcyclohexa-3,5-diene-1-carboxylate + NAD+ (R05290, EC 1.14.12.-). Catalysed by benzoate/toluate 1,2-dioxygenase subunit alpha: L3V59_35280; benzoate/toluate 1,2-dioxygenase subunit beta: benB; benzoate/toluate 1,2-dioxygenase reductase component: L3V59_35270.
4. cis-1,2-Dihydroxy-4-methylcyclohexa-3,5-diene-1-carboxylate <=> 4-Methylcatechol. cis-1,2-Dihydroxy-4-methylcyclohexa-3,5-diene-1-carboxylate + NAD+ <=> 4-Methylcatechol + CO2 + NADH + H+ (R05292, EC 1.3.1.67). Catalysed by dihydroxycyclohexadiene carboxylate dehydrogenase: L3V59_35265.
5. New starting compound: o-Toluate <=> 1,2-Dihydroxy-6-methylcyclohexa-3,5-dienecarboxylate. o-Toluate + Oxygen + NADH + H+ <=> 1,2-Dihydroxy-6-methylcyclohexa-3,5-dienecarboxylate + NAD+ (R05428, EC 1.14.12.-). Catalysed by benzoate/toluate 1,2-dioxygenase subunit alpha: L3V59_35280; benzoate/toluate 1,2-dioxygenase subunit beta: benB; benzoate/toluate 1,2-dioxygenase reductase component: L3V59_35270.
6. 1,2-Dihydroxy-6-methylcyclohexa-3,5-dienecarboxylate <=> 2,3-Dihydroxytoluene. 1,2-Dihydroxy-6-methylcyclohexa-3,5-dienecarboxylate + NAD+ <=> 2,3-Dihydroxytoluene + NADH + CO2 + H+ (R05314, EC 1.3.1.68). Catalysed by dihydroxycyclohexadiene carboxylate dehydrogenase: L3V59_35265.
7. New starting compound: m-Methylbenzoate <=> 1,6-Dihydroxy-5-methylcyclohexa-2,4-dienecarboxylate. m-Methylbenzoate + NADH + Oxygen + H+ <=> 1,6-Dihydroxy-5-methylcyclohexa-2,4-dienecarboxylate + NAD+ (R05665, EC 1.14.12.-). Catalysed by benzoate/toluate 1,2-dioxygenase subunit alpha: L3V59_35280; benzoate/toluate 1,2-dioxygenase subunit beta: benB; benzoate/toluate 1,2-dioxygenase reductase component: L3V59_35270.
8. 1,6-Dihydroxy-5-methylcyclohexa-2,4-dienecarboxylate <=> 2,3-Dihydroxytoluene. 1,6-Dihydroxy-5-methylcyclohexa-2,4-dienecarboxylate + NAD+ <=> 2,3-Dihydroxytoluene + CO2 + NADH + H+ (R05309, EC 1.3.1.-). Catalysed by dihydroxycyclohexadiene carboxylate dehydrogenase: L3V59_35265.

Methylcitrate cycle (module M00982, complete in this genome)
1. Oxaloacetate + Propanoyl-CoA <=> 2-Methylcitrate. 2-Methylcitrate + CoA <=> Propanoyl-CoA + Oxaloacetate + H2O (R00931, EC 2.3.3.5). Catalysed by 2-methylcitrate synthase: prpC (L3V59_28520).
2. 2-Methylcitrate <=> 2-Methyl-trans-aconitate. 2-Methylcitrate <=> 2-Methyl-trans-aconitate + H2O (R11263, EC 4.2.1.117). Catalysed by 2-methylcitrate dehydratase (2-methyl-trans-aconitate forming): acnD (L3V59_28515).
3. 2-Methyl-trans-aconitate <=> (Z)-But-2-ene-1,2,3-tricarboxylate (R11264, EC 5.3.3.-). Catalysed by 2-methylaconitate isomerase: prpF (L3V59_28510).
Alternative to steps 2-3: 2-Methylcitrate <=> (Z)-But-2-ene-1,2,3-tricarboxylate. 2-Methylcitrate <=> (Z)-But-2-ene-1,2,3-tricarboxylate + H2O (R04424, EC 4.2.1.79). Catalysed by 2-methylcitrate dehydratase: L3V59_20295, L3V59_34610.
4. (Z)-But-2-ene-1,2,3-tricarboxylate <=> (2S,3R)-3-Hydroxybutane-1,2,3-tricarboxylate. (2S,3R)-3-Hydroxybutane-1,2,3-tricarboxylate <=> (Z)-But-2-ene-1,2,3-tricarboxylate + H2O (R04425, EC 4.2.1.99). Catalysed by aconitate hydratase 2 / 2-methylisocitrate dehydratase: acnB (L3V59_23415); aconitate hydratase A / 2-methylisocitrate dehydratase: acnA (L3V59_34605).
5. (2S,3R)-3-Hydroxybutane-1,2,3-tricarboxylate <=> Succinate. (2S,3R)-3-Hydroxybutane-1,2,3-tricarboxylate <=> Pyruvate + Succinate (R00409, EC 4.1.3.30). Catalysed by isocitrate/methylisocitrate lyase: aceA (L3V59_11675), L3V59_25995; methylisocitrate lyase: prpB (L3V59_28525).
6. Succinate <=> Fumarate. Quinone + Succinate <=> Hydroquinone + Fumarate (R02164, EC 1.3.5.1). Catalysed by succinate dehydrogenase flavoprotein subunit: sdhA (L3V59_34645); succinate dehydrogenase iron-sulfur subunit: L3V59_34650, L3V59_43945; succinate dehydrogenase cytochrome b subunit: sdhC (L3V59_34635); succinate dehydrogenase membrane anchor subunit: sdhD (L3V59_34640).
7. Fumarate <=> (S)-Malate. (S)-Malate <=> Fumarate + H2O (R01082, EC 4.2.1.2). Catalysed by fumarate hydratase, class I: L3V59_12620; fumarate hydratase, class II: fumC (L3V59_05420).
8. (S)-Malate <=> Oxaloacetate. (S)-Malate + NAD+ <=> Oxaloacetate + NADH + H+ (R00342, EC 1.1.1.37). Catalysed by malate dehydrogenase: L3V59_34625. Alternatively: (S)-Malate + Quinone <=> Oxaloacetate + Hydroquinone (R00361, EC 1.1.5.4). Catalysed by malate dehydrogenase (quinone): mqo (L3V59_30450).

Homoprotocatechuate degradation, homoprotocatechuate => 2-oxohept-3-enedioate (module M00533, complete in this genome)
1. 3,4-Dihydroxyphenylacetate <=> 2-Hydroxy-5-carboxymethylmuconate semialdehyde. 3,4-Dihydroxyphenylacetate + Oxygen <=> 2-Hydroxy-5-carboxymethylmuconate semialdehyde (R03303, EC 1.13.11.15). Catalysed by 3,4-dihydroxyphenylacetate 2,3-dioxygenase: hpaD (L3V59_19970).
2. 2-Hydroxy-5-carboxymethylmuconate semialdehyde <=> 5-Carboxymethyl-2-hydroxymuconate. 2-Hydroxy-5-carboxymethylmuconate semialdehyde + NAD+ + H2O <=> 5-Carboxymethyl-2-hydroxymuconate + NADH + H+ (R04418, EC 1.2.1.60). Catalysed by 5-carboxymethyl-2-hydroxymuconic-semialdehyde dehydrogenase: hpaE (L3V59_19965).
3. 5-Carboxymethyl-2-hydroxymuconate <=> 5-Carboxy-2-oxohept-3-enedioate (R04379, EC 5.3.3.10). Catalysed by 5-carboxymethyl-2-hydroxymuconate isomerase: L3V59_19975, L3V59_28600.
4. 5-Carboxy-2-oxohept-3-enedioate <=> 2-Hydroxyhepta-2,4-dienedioate. 5-Carboxy-2-oxohept-3-enedioate <=> 2-Hydroxyhepta-2,4-dienedioate + CO2 (R04380, EC 4.1.1.68). Catalysed by 5-oxopent-3-ene-1,2,5-tricarboxylate decarboxylase / 2-hydroxyhepta-2,4-diene-1,7-dioate isomerase: L3V59_19955, L3V59_19960.
5. 2-Hydroxyhepta-2,4-dienedioate <=> 2-Oxohept-3-enedioate. 2-Oxohept-3-enedioate <=> 2-Hydroxyhepta-2,4-dienedioate (R04134, EC 5.3.3.-). Catalysed by 5-oxopent-3-ene-1,2,5-tricarboxylate decarboxylase / 2-hydroxyhepta-2,4-diene-1,7-dioate isomerase: L3V59_19955, L3V59_19960.

Cumate degradation, p-cumate => 2-oxopent-4-enoate + 2-methylpropanoate (module M00539, complete in this genome)
1. p-Cumate <=> cis-2,3-Dihydroxy-2,3-dihydro-p-cumate. p-Cumate + Oxygen + NADH + H+ <=> cis-2,3-Dihydroxy-2,3-dihydro-p-cumate + NAD+ (R05247, EC 1.14.12.25). Catalysed by p-cumate 2,3-dioxygenase subunit alpha: L3V59_37735; p-cumate 2,3-dioxygenase subunit beta: L3V59_37730; p-cumate 2,3-dioxygenase ferredoxin component: L3V59_37715; p-cumate 2,3-dioxygenase ferredoxin reductase component: L3V59_37740.
2. cis-2,3-Dihydroxy-2,3-dihydro-p-cumate <=> 2,3-Dihydroxy-p-cumate. cis-2,3-Dihydroxy-2,3-dihydro-p-cumate + NAD+ <=> 2,3-Dihydroxy-p-cumate + NADH + H+ (R05240, EC 1.3.1.58). Catalysed by 2,3-dihydroxy-2,3-dihydro-p-cumate dehydrogenase: L3V59_37720.
3. 2,3-Dihydroxy-p-cumate <=> 2-Hydroxy-3-carboxy-6-oxo-7-methylocta-2,4-dienoate. 2,3-Dihydroxy-p-cumate + Oxygen <=> 2-Hydroxy-3-carboxy-6-oxo-7-methylocta-2,4-dienoate (R05248, EC 1.13.11.-). Catalysed by 2,3-dihydroxy-p-cumate/2,3-dihydroxybenzoate 3,4-dioxygenase: L3V59_37725.
4. 2-Hydroxy-3-carboxy-6-oxo-7-methylocta-2,4-dienoate <=> 2-Hydroxy-6-oxo-7-methylocta-2,4-dienoate. 2-Hydroxy-3-carboxy-6-oxo-7-methylocta-2,4-dienoate <=> 2-Hydroxy-6-oxo-7-methylocta-2,4-dienoate + CO2 (R05377, EC 4.1.1.-). Catalysed by HCOMODA/2-hydroxy-3-carboxy-muconic semialdehyde decarboxylase: L3V59_37710.
5. 2-Hydroxy-6-oxo-7-methylocta-2,4-dienoate <=> 2-Hydroxy-2,4-pentadienoate + 2-Methylpropanoate. 2-Hydroxy-6-oxo-7-methylocta-2,4-dienoate + H2O <=> 2-Methylpropanoate + 2-Hydroxy-2,4-pentadienoate (R05364, EC 3.7.1.-). Catalysed by HOMODA hydrolase: L3V59_37700.

Entner-Doudoroff pathway, glucose-6P => glyceraldehyde-3P + pyruvate (module M00008, complete in this genome)
1. beta-D-Glucose 6-phosphate <=> D-Glucono-1,5-lactone 6-phosphate. Reaction R02736 (zwf), as in step 1 of module M00004.
2. D-Glucono-1,5-lactone 6-phosphate <=> 6-Phospho-D-gluconate. Reaction R02035 (pgl, L3V59_12520, L3V59_13595, L3V59_39525), as in step 2 of module M00004.
3. 6-Phospho-D-gluconate <=> 2-Dehydro-3-deoxy-6-phospho-D-gluconate. 6-Phospho-D-gluconate <=> 2-Dehydro-3-deoxy-6-phospho-D-gluconate + H2O (R02036, EC 4.2.1.12). Catalysed by phosphogluconate dehydratase: edd (L3V59_03130).
4. 2-Dehydro-3-deoxy-6-phospho-D-gluconate <=> D-Glyceraldehyde 3-phosphate + Pyruvate (R05605, EC 4.1.2.14). Catalysed by 2-dehydro-3-deoxyphosphogluconate aldolase / (4S)-4-hydroxy-2-oxoglutarate aldolase: eda (L3V59_03135).

Assimilatory sulfate reduction, sulfate => H2S (module M00176, complete in this genome)
1. Sulfate <=> Adenylyl sulfate. ATP + Sulfate <=> Diphosphate + Adenylyl sulfate (R00529, EC 2.7.7.4). Catalysed by bifunctional enzyme CysN/CysC: cysN (L3V59_12505); sulfate adenylyltransferase subunit 1: L3V59_14300; sulfate adenylyltransferase subunit 2: cysD (L3V59_12500), cysD (L3V59_14305).
2. Adenylyl sulfate <=> 3'-Phosphoadenylyl sulfate. ATP + Adenylyl sulfate <=> ADP + 3'-Phosphoadenylyl sulfate (R00509, EC 2.7.1.25). Catalysed by bifunctional enzyme CysN/CysC: cysN.
3. 3'-Phosphoadenylyl sulfate <=> Sulfite. Thioredoxin + 3'-Phosphoadenylyl sulfate <=> Thioredoxin disulfide + Sulfite + Adenosine 3',5'-bisphosphate (R02021, EC 1.8.4.8). Catalysed by phosphoadenosine phosphosulfate reductase: L3V59_14310.
4. Sulfite <=> Hydrogen sulfide. Hydrogen sulfide + 3 NADP+ + 3 H2O <=> Sulfite + 3 NADPH + 3 H+ (R00858, EC 1.8.1.2). Catalysed by sulfite reductase (NADPH) flavoprotein alpha-component: L3V59_22290; sulfite reductase (NADPH) hemoprotein beta-component: L3V59_14320, L3V59_22170.

Catechol ortho-cleavage, catechol => 3-oxoadipate (module M00568, complete in this genome)
1. Catechol <=> cis,cis-Muconate. Catechol + Oxygen <=> cis,cis-Muconate (R00817, EC 1.13.11.1). Catalysed by catechol 1,2-dioxygenase: catA (L3V59_33820), catA (L3V59_35285).
2. cis,cis-Muconate <=> (S)-5-Oxo-2,5-dihydrofuran-2-acetate (R06989, EC 5.5.1.1). Catalysed by muconate cycloisomerase: L3V59_33825, L3V59_35290.
3. (S)-5-Oxo-2,5-dihydrofuran-2-acetate <=> 2-Oxo-2,3-dihydrofuran-5-acetate (R06990, EC 5.3.3.4). Catalysed by muconolactone D-isomerase: catC (L3V59_33815).
4. 2-Oxo-2,3-dihydrofuran-5-acetate <=> 3-Oxoadipate. 2-Oxo-2,3-dihydrofuran-5-acetate + H2O <=> 3-Oxoadipate (R02991, EC 3.1.1.24). Catalysed by 3-oxoadipate enol-lactonase: pcaD (L3V59_29635).

Cymene degradation, p-cymene => p-cumate (module M00419, complete in this genome)
1. p-Cymene <=> p-Cumic alcohol. p-Cymene + Oxygen + 2 Reduced ferredoxin + 2 H+ <=> p-Cumic alcohol + 2 Oxidized ferredoxin + H2O (R05266, EC 1.14.15.25). Catalysed by p-cymene methyl-monooxygenase: L3V59_37785; p-cymene methyl-monooxygenase electron transfer component: L3V59_37775.
2. p-Cumic alcohol <=> 4-Isopropylbenzaldehyde. p-Cumic alcohol + NAD+ <=> 4-Isopropylbenzaldehyde + NADH + H+ (R05232). Catalysed by p-cumic alcohol dehydrogenase: L3V59_37795.
3. 4-Isopropylbenzaldehyde <=> p-Cumate. 4-Isopropylbenzaldehyde + NAD+ + H2O <=> p-Cumate + NADH + H+ (R05235, EC 1.2.1.29). Catalysed by p-cumic aldehyde dehydrogenase: L3V59_37790.

Dissimilatory nitrate reduction, nitrate => ammonia (module M00530, complete in this genome)
1. Nitrate <=> Nitrite. Nitrite + Acceptor + H2O <=> Nitrate + Reduced acceptor (R00798, EC 1.7.99.-). Catalysed by nitrate reductase / nitrite oxidoreductase, alpha subunit: L3V59_35815; nitrate reductase / nitrite oxidoreductase, beta subunit: narH (L3V59_35810); nitrate reductase gamma subunit: narI (L3V59_35800). Alternatively: Nitrate + Hydroquinone <=> Nitrite + Quinone + H2O (R09497, EC 1.7.5.1). Catalysed by nitrate reductase / nitrite oxidoreductase, alpha subunit: L3V59_35815; nitrate reductase / nitrite oxidoreductase, beta subunit: narH; nitrate reductase gamma subunit: narI.
2. Nitrite <=> Ammonia. Ammonia + 3 NAD+ + 2 H2O <=> Nitrite + 3 NADH + 3 H+ (R00787, EC 1.7.1.15). Catalysed by nitrite reductase (NADH) large subunit: nirB (L3V59_22300); nitrite reductase (NADH) small subunit: nirD (L3V59_22295).

Benzene degradation, benzene => catechol (module M00548, complete in this genome)
1. Benzene <=> Phenol. Benzene + Oxygen + NADH + H+ <=> Phenol + NAD+ + H2O (R10042, EC 1.14.13.244). Catalysed by phenol/toluene 2-monooxygenase (NADH) P3/A3: L3V59_30360; phenol/toluene 2-monooxygenase (NADH) P1/A1: L3V59_30350; phenol/toluene 2-monooxygenase (NADH) P2/A2: L3V59_30355; phenol/toluene 2-monooxygenase (NADH) P4/A4: L3V59_30365; phenol/toluene 2-monooxygenase (NADH) P5/A5: L3V59_30370; phenol/toluene 2-monooxygenase (NADH) P0/A0: L3V59_30345.
2. Phenol <=> Catechol. Phenol + Oxygen + NADH + H+ <=> Catechol + NAD+ + H2O (R10043, EC 1.14.13.244). Catalysed by phenol/toluene 2-monooxygenase (NADH) P3/A3: L3V59_30360; phenol/toluene 2-monooxygenase (NADH) P1/A1: L3V59_30350; phenol/toluene 2-monooxygenase (NADH) P2/A2: L3V59_30355; phenol/toluene 2-monooxygenase (NADH) P4/A4: L3V59_30365; phenol/toluene 2-monooxygenase (NADH) P5/A5: L3V59_30370; phenol/toluene 2-monooxygenase (NADH) P0/A0: L3V59_30345.

Anthranilate degradation, anthranilate => catechol (module M00637, complete in this genome)
1. Anthranilate <=> Catechol. Anthranilate + Oxygen + NADH + H+ <=> Catechol + Ammonia + CO2 + NAD+ (R00823, EC 1.14.12.1). Catalysed by anthranilate 1,2-dioxygenase large subunit: L3V59_33840; anthranilate 1,2-dioxygenase small subunit: L3V59_33845; anthranilate 1,2-dioxygenase ferredoxin component: L3V59_33850; anthranilate 1,2-dioxygenase ferredoxin reductase component: L3V59_33855. Alternatively: Anthranilate + Oxygen + NADPH + H+ <=> Catechol + Ammonia + CO2 + NADP+ (R00825, EC 1.14.12.1). Catalysed by anthranilate 1,2-dioxygenase large subunit: L3V59_33840; anthranilate 1,2-dioxygenase small subunit: L3V59_33845; anthranilate 1,2-dioxygenase ferredoxin component: L3V59_33850; anthranilate 1,2-dioxygenase ferredoxin reductase component: L3V59_33855.

Phosphate acetyltransferase-acetate kinase pathway, acetyl-CoA => acetate (module M00579, complete in this genome)
1. Acetyl-CoA <=> Acetyl phosphate. Acetyl-CoA + Orthophosphate <=> CoA + Acetyl phosphate (R00230, EC 2.3.1.8). Catalysed by phosphate acetyltransferase: pta (L3V59_18730), L3V59_32135, L3V59_44105.
2. Acetyl phosphate <=> Acetate. ATP + Acetate <=> ADP + Acetyl phosphate (R00315, EC 2.7.2.1). Catalysed by acetate kinase: L3V59_32140, L3V59_41555, L3V59_44055, L3V59_44110.

Reductive pentose phosphate cycle (Calvin cycle) (module M00165, partly present)
1. CO2 + D-Ribulose 1,5-bisphosphate <=> 3-Phospho-D-glycerate. Reaction R00024. No gene is listed for this step.
2. 3-Phospho-D-glycerate <=> 3-Phospho-D-glyceroyl phosphate. ATP + 3-Phospho-D-glycerate <=> ADP + 3-Phospho-D-glyceroyl phosphate (R01512, EC 2.7.2.3). Catalysed by phosphoglycerate kinase: L3V59_15095.
3. 3-Phospho-D-glyceroyl phosphate <=> D-Glyceraldehyde 3-phosphate. D-Glyceraldehyde 3-phosphate + Orthophosphate + NAD+ <=> 3-Phospho-D-glyceroyl phosphate + NADH + H+ (R01061, EC 1.2.1.12). Catalysed by glyceraldehyde 3-phosphate dehydrogenase (phosphorylating): gap (L3V59_03015).
4. D-Glyceraldehyde 3-phosphate <=> Glycerone phosphate (R01015, EC 5.3.1.1). Catalysed by triosephosphate isomerase (TIM): tpiA (L3V59_13200).
5. D-Glyceraldehyde 3-phosphate + Glycerone phosphate <=> D-Fructose 1,6-bisphosphate. D-Fructose 1,6-bisphosphate <=> Glycerone phosphate + D-Glyceraldehyde 3-phosphate (R01068, EC 4.1.2.13). Catalysed by fructose-bisphosphate aldolase, class I: L3V59_26225; fructose-bisphosphate aldolase, class II: fba (L3V59_15085).
6. D-Fructose 1,6-bisphosphate <=> D-Fructose 6-phosphate. D-Fructose 1,6-bisphosphate + H2O <=> D-Fructose 6-phosphate + Orthophosphate (R00762, EC 3.1.3.11). Catalysed by fructose-1,6-bisphosphatase I: L3V59_05025.
7. D-Fructose 6-phosphate + D-Glyceraldehyde 3-phosphate <=> D-Erythrose 4-phosphate + D-Xylulose 5-phosphate. Reaction R01067 (tkt), as in step 8 of module M00004.
8. D-Erythrose 4-phosphate + Glycerone phosphate <=> Sedoheptulose 1,7-bisphosphate. Sedoheptulose 1,7-bisphosphate <=> Glycerone phosphate + D-Erythrose 4-phosphate (R01829, EC 4.1.2.13). Catalysed by fructose-bisphosphate aldolase, class I: L3V59_26225; fructose-bisphosphate aldolase, class II: fba.
9. From the product of step 7: D-Erythrose 4-phosphate + D-Fructose 6-phosphate <=> Sedoheptulose 7-phosphate + D-Glyceraldehyde 3-phosphate. Reaction R08575 (tal), as in step 7 of module M00004.
10. From the product of step 8: Sedoheptulose 1,7-bisphosphate <=> Sedoheptulose 7-phosphate. Reaction R01845. No gene is listed for this step.
11. Sedoheptulose 7-phosphate + D-Glyceraldehyde 3-phosphate <=> D-Ribose 5-phosphate + D-Xylulose 5-phosphate. Reaction R01641 (tkt), as in step 6 of module M00004.
12. D-Ribose 5-phosphate <=> D-Ribulose 5-phosphate. Reaction R01056 (rpiA), as in step 5 of module M00004.
13. From the product of step 11: D-Xylulose 5-phosphate <=> D-Ribulose 5-phosphate. Reaction R01529 (rpe), as in step 4 of module M00004.
14. D-Ribulose 5-phosphate <=> D-Ribulose 1,5-bisphosphate. Reaction R01523. No gene is listed for this step.

Reductive citrate cycle (Arnon-Buchanan cycle) (module M00173, partly present)
1. Acetyl-CoA <=> Pyruvate. Reaction R01196 or R10866. No gene is listed for this step.
2. Pyruvate <=> Phosphoenolpyruvate. ATP + Pyruvate + H2O <=> AMP + Phosphoenolpyruvate + Orthophosphate (R00199, EC 2.7.9.2). Catalysed by pyruvate, water dikinase: ppsA (L3V59_11450).
3. Phosphoenolpyruvate <=> Oxaloacetate. Reaction R00345. No gene is listed for this step.
4. Oxaloacetate <=> (S)-Malate. Reaction R00342 (L3V59_34625), as in step 8 of module M00982.
5. (S)-Malate <=> Fumarate. Reaction R01082 (L3V59_12620, fumC), as in step 7 of module M00982.
6. Fumarate <=> Succinate. Reaction R02164 (sdhA, L3V59_34650, L3V59_43945, sdhC, sdhD), as in step 6 of module M00982.
7. Succinate <=> Succinyl-CoA. ATP + Succinate + CoA <=> ADP + Orthophosphate + Succinyl-CoA (R00405, EC 6.2.1.5). Catalysed by succinyl-CoA synthetase alpha subunit: sucD (L3V59_15175); succinyl-CoA synthetase beta subunit: sucC (L3V59_15180).
8. Succinyl-CoA <=> 2-Oxoglutarate. Reaction R01197. No gene is listed for this step.
9. 2-Oxoglutarate <=> Isocitrate. Isocitrate + NADP+ <=> 2-Oxoglutarate + CO2 + NADPH + H+ (R00267, EC 1.1.1.42). Catalysed by isocitrate dehydrogenase: L3V59_14570, icd (L3V59_14575).
10. Isocitrate <=> cis-Aconitate. Isocitrate <=> cis-Aconitate + H2O (R01900, EC 4.2.1.3). Catalysed by aconitate hydratase: acnA; aconitate hydratase 2 / 2-methylisocitrate dehydratase: acnB.
11. cis-Aconitate <=> Citrate. Citrate <=> cis-Aconitate + H2O (R01325, EC 4.2.1.3). Catalysed by aconitate hydratase: acnA; aconitate hydratase 2 / 2-methylisocitrate dehydratase: acnB.
12. Citrate <=> (3S)-Citryl-CoA. Reaction R01322. No gene is listed for this step.
13. (3S)-Citryl-CoA <=> Oxaloacetate + Acetyl-CoA. Reaction R00354. No gene is listed for this step.

Phenylacetate degradation, phenylaxetate => acetyl-CoA/succinyl-CoA (module M00878, partly present)
1. Phenylacetic acid <=> Phenylacetyl-CoA. ATP + Phenylacetic acid + CoA <=> AMP + Diphosphate + Phenylacetyl-CoA (R02539, EC 6.2.1.30). Catalysed by phenylacetate-CoA ligase: paaF (L3V59_02485), paaF (L3V59_22430), L3V59_40205.
2. Phenylacetyl-CoA <=> 2-(1,2-Epoxy-1,2-dihydrophenyl)acetyl-CoA. Phenylacetyl-CoA + Oxygen + NADPH + H+ <=> 2-(1,2-Epoxy-1,2-dihydrophenyl)acetyl-CoA + H2O + NADP+ (R09838, EC 1.14.13.149). Catalysed by ring-1,2-phenylacetyl-CoA epoxidase subunit PaaA: paaA (L3V59_01310); ring-1,2-phenylacetyl-CoA epoxidase subunit PaaB: paaB (L3V59_01305); ring-1,2-phenylacetyl-CoA epoxidase subunit PaaC: paaC (L3V59_01300); ring-1,2-phenylacetyl-CoA epoxidase subunit PaaD: paaJ (L3V59_01295); ring-1,2-phenylacetyl-CoA epoxidase subunit PaaE: paaK (L3V59_01290).
3. 2-(1,2-Epoxy-1,2-dihydrophenyl)acetyl-CoA <=> 2-Oxepin-2(3H)-ylideneacetyl-CoA (R09837, EC 5.3.3.18). Catalysed by 2-(1,2-epoxy-1,2-dihydrophenyl)acetyl-CoA isomerase: paaG (L3V59_02495), L3V59_18840, L3V59_37565.
4. 2-Oxepin-2(3H)-ylideneacetyl-CoA <=> 3-Oxo-5,6-dehydrosuberyl-CoA semialdehyde. Reaction R09836. No gene is listed for this step.
5. 3-Oxo-5,6-dehydrosuberyl-CoA semialdehyde <=> 3-Oxo-5,6-dehydrosuberyl-CoA. Reaction R09820. No gene is listed for this step.
6. 3-Oxo-5,6-dehydrosuberyl-CoA <=> 5-Carboxy-2-pentenoyl-CoA. 3-Oxo-5,6-dehydrosuberyl-CoA + CoA <=> 5-Carboxy-2-pentenoyl-CoA + Acetyl-CoA (R09839, EC 2.3.1.223). Catalysed by 2-(1,2-epoxy-1,2-dihydrophenyl)acetyl-CoA isomerase: paaG, L3V59_18840, L3V59_37565.
7. 5-Carboxy-2-pentenoyl-CoA <=> (3S)-3-Hydroxyadipyl-CoA. 5-Carboxy-2-pentenoyl-CoA + H2O <=> (3S)-3-Hydroxyadipyl-CoA (R06942, EC 4.2.1.17). Catalysed by enoyl-CoA hydratase: L3V59_02510.
8. (3S)-3-Hydroxyadipyl-CoA <=> 3-Oxoadipyl-CoA. (3S)-3-Hydroxyadipyl-CoA + NAD+ <=> 3-Oxoadipyl-CoA + NADH + H+ (R06941, EC 1.1.1.157). Catalysed by 3-hydroxybutyryl-CoA dehydrogenase: L3V59_22435, L3V59_32975, L3V59_35560, L3V59_36390.
9. 3-Oxoadipyl-CoA <=> Succinyl-CoA. Succinyl-CoA + Acetyl-CoA <=> CoA + 3-Oxoadipyl-CoA (R00829, EC 2.3.1.16, 2.3.1.174). Catalysed by acetyl-CoA acyltransferase: L3V59_15610; 3-oxoadipyl-CoA thiolase: pcaF (L3V59_02500), pcaF (L3V59_27905).

Xylene degradation, xylene => methylbenzoate (module M00537, partly present)
1. p-Xylene <=> 4-Methylbenzyl alcohol. Reaction R05288. No gene is listed for this step.
2. 4-Methylbenzyl alcohol <=> p-Tolualdehyde. 4-Methylbenzyl alcohol + NAD+ <=> p-Tolualdehyde + NADH + H+ (R05282, EC 1.1.1.90). Catalysed by aryl-alcohol dehydrogenase: L3V59_41675.
3. p-Tolualdehyde <=> Toluate. p-Tolualdehyde + NADP+ + H2O <=> Toluate + NADPH + H+ (R05289, EC 1.2.1.28). Catalysed by benzaldehyde dehydrogenase (NAD): L3V59_14860, L3V59_41680.
4. New starting compound: o-Xylene <=> 2-Methylbenzyl alcohol. Reaction R05442. No gene is listed for this step.
5. 2-Methylbenzyl alcohol <=> 2-Methylbenzaldehyde. 2-Methylbenzyl alcohol + NAD+ <=> 2-Methylbenzaldehyde + NADH + H+ (R05348, EC 1.1.1.90). Catalysed by aryl-alcohol dehydrogenase: L3V59_41675.
6. 2-Methylbenzaldehyde <=> o-Toluate. 2-Methylbenzaldehyde + NADP+ + H2O <=> o-Toluate + NADPH + H+ (R05663, EC 1.2.1.28). Catalysed by benzaldehyde dehydrogenase (NAD): L3V59_14860, L3V59_41680.
7. New starting compound: m-Xylene <=> 3-Methylbenzyl alcohol. Reaction R05443. No gene is listed for this step.
8. 3-Methylbenzyl alcohol <=> 3-Methylbenzaldehyde. 3-Methylbenzyl alcohol + NAD+ <=> 3-Methylbenzaldehyde + NADH + H+ (R05347, EC 1.1.1.90). Catalysed by aryl-alcohol dehydrogenase: L3V59_41675.
9. 3-Methylbenzaldehyde <=> m-Methylbenzoate. 3-Methylbenzaldehyde + NADP+ + H2O <=> m-Methylbenzoate + NADPH + H+ (R05664, EC 1.2.1.28). Catalysed by benzaldehyde dehydrogenase (NAD): L3V59_14860, L3V59_41680.

Trans-cinnamate degradation, trans-cinnamate => acetyl-CoA (module M00545, partly present)
1. trans-Cinnamate <=> cis-3-(3-Carboxyethenyl)-3,5-cyclohexadiene-1,2-diol. trans-Cinnamate + Oxygen + NADH + H+ <=> cis-3-(3-Carboxyethenyl)-3,5-cyclohexadiene-1,2-diol + NAD+ (R06783, EC 1.14.12.19). Catalysed by 3-phenylpropionate/trans-cinnamate dioxygenase ferredoxin reductase component: L3V59_15420, L3V59_23470; 3-phenylpropionate/trans-cinnamate dioxygenase ferredoxin component: L3V59_15425, L3V59_23530.
2. cis-3-(3-Carboxyethenyl)-3,5-cyclohexadiene-1,2-diol <=> trans-2,3-Dihydroxycinnamate. Reaction R06785. No gene is listed for this step.
3. From the substrate of step 1: trans-Cinnamate => trans-3-Hydroxycinnamate. Reaction R06781. No gene is listed for this step.
4. trans-3-Hydroxycinnamate <=> trans-2,3-Dihydroxycinnamate. trans-3-Hydroxycinnamate + Oxygen + NADH + H+ <=> trans-2,3-Dihydroxycinnamate + H2O + NAD+ (R06787, EC 1.14.13.127). Catalysed by 3-(3-hydroxy-phenyl)propionate hydroxylase: L3V59_03995, L3V59_05010, L3V59_07245, L3V59_23190.
5. trans-2,3-Dihydroxycinnamate <=> 2-Hydroxy-6-ketononatrienedioate. Reaction R06788. No gene is listed for this step.
6. 2-Hydroxy-6-ketononatrienedioate <=> 2-Hydroxy-2,4-pentadienoate. Reaction R06789. No gene is listed for this step.
7. 2-Hydroxy-2,4-pentadienoate <=> 4-Hydroxy-2-oxopentanoate. Reaction R02601 (L3V59_23085, mhpD, L3V59_37695, dmpE), as in step 5 of module M00569.
8. 4-Hydroxy-2-oxopentanoate <=> Acetaldehyde. Reaction R00750 (dmpG), as in step 6 of module M00569.
9. Acetaldehyde <=> Acetyl-CoA. Reaction R00228 (L3V59_23080, L3V59_23180, L3V59_37690, L3V59_21745, L3V59_30400), as in step 7 of module M00569.

Toluene degradation, toluene => benzoate (module M00538, partly present)
1. Toluene <=> Benzyl alcohol. Reaction R02550. No gene is listed for this step.
2. Benzyl alcohol <=> Benzaldehyde. Benzyl alcohol + NAD+ <=> Benzaldehyde + NADH + H+ (R01763, EC 1.1.1.90). Catalysed by aryl-alcohol dehydrogenase: L3V59_41675.
3. Benzaldehyde <=> Benzoate. Benzaldehyde + NAD+ + H2O <=> Benzoate + NADH + H+ (R01419, EC 1.2.1.28). Catalysed by benzaldehyde dehydrogenase (NAD): L3V59_14860, L3V59_41680.

Dimethylsulfoniopropionate (DMSP) degradation, demethylation pathway, DMSP => methanethiol (module M00990, partly present)
1. S,S-Dimethyl-beta-propiothetin <=> 3-(Methylthio)propanoate. Reaction R10333. No gene is listed for this step.
2. 3-(Methylthio)propanoate <=> 3-(Methylthio)propanoyl-CoA. ATP + 3-(Methylthio)propanoate + CoA <=> AMP + Diphosphate + 3-(Methylthio)propanoyl-CoA (R10820, EC 6.2.1.44). Catalysed by 3-(methylthio)propionyl---CoA ligase: L3V59_10885, L3V59_20290.
3. 3-(Methylthio)propanoyl-CoA <=> 3-(Methylthio)acryloyl-CoA. 3-(Methylthio)propanoyl-CoA + Acceptor <=> 3-(Methylthio)acryloyl-CoA + Reduced acceptor (R11130, EC 1.3.99.41). Catalysed by 3-(methylsulfanyl)propanoyl-CoA dehydrogenase: L3V59_15620, L3V59_36405.
4. 3-(Methylthio)acryloyl-CoA <=> Methanethiol + Acetaldehyde. Reaction R10936. No gene is listed for this step.

Further reactions
Acetyl-CoA <=> Malonyl-CoA. ATP + Acetyl-CoA + HCO3- <=> ADP + Orthophosphate + Malonyl-CoA (R00742, EC 6.4.1.2). Catalysed by acetyl-CoA carboxylase, biotin carboxylase subunit: accC (L3V59_02835); acetyl-CoA carboxylase carboxyl transferase subunit alpha: L3V59_11890; acetyl-CoA carboxylase carboxyl transferase subunit beta: accD (L3V59_34790); acetyl-CoA carboxylase biotin carboxyl carrier protein: accB (L3V59_02840).
3-Hydroxypropionyl-CoA <=> Propenoyl-CoA. 3-Hydroxypropionyl-CoA <=> Propenoyl-CoA + H2O (R03045, EC 4.2.1.17). Catalysed by enoyl-CoA hydratase: L3V59_02510.
Propenoyl-CoA <=> Propanoyl-CoA. Propanoyl-CoA + NADP+ <=> Propenoyl-CoA + NADPH + H+ (R00919, EC 1.3.1.-). Catalysed by acrylyl-CoA reductase (NADPH): L3V59_27955.
3-Methylfumaryl-CoA <=> (3S)-Citramalyl-CoA. 3-Methylfumaryl-CoA + H2O <=> (3S)-Citramalyl-CoA (R09282, EC 4.2.1.153). Catalysed by 3-methylfumaryl-CoA hydratase: L3V59_38285, L3V59_39010.
Crotonoyl-CoA <=> (S)-3-Hydroxybutanoyl-CoA. (S)-3-Hydroxybutanoyl-CoA <=> Crotonoyl-CoA + H2O (R03026, EC 4.2.1.17). Catalysed by enoyl-CoA hydratase: L3V59_02510.
(S)-3-Hydroxybutanoyl-CoA <=> Acetoacetyl-CoA. (S)-3-Hydroxybutanoyl-CoA + NAD+ <=> Acetoacetyl-CoA + NADH + H+ (R01975, EC 1.1.1.35). Catalysed by 3-hydroxyacyl-CoA dehydrogenase: L3V59_10880, L3V59_15615, L3V59_16535.
Acetoacetyl-CoA <=> Acetyl-CoA. 2 Acetyl-CoA <=> CoA + Acetoacetyl-CoA (R00238, EC 2.3.1.16, 2.3.1.9). Catalysed by acetyl-CoA C-acetyltransferase: L3V59_10180, L3V59_10870, L3V59_15880, L3V59_19870, L3V59_20825, L3V59_21810, L3V59_21840, L3V59_36395, L3V59_37560, L3V59_38050; acetyl-CoA acyltransferase: L3V59_15610.
Acetoacetyl-CoA <=> (R)-3-Hydroxybutanoyl-CoA. (R)-3-Hydroxybutanoyl-CoA + NADP+ <=> Acetoacetyl-CoA + NADPH + H+ (R01977, EC 1.1.1.36). Catalysed by acetoacetyl-CoA reductase: L3V59_10175, phbB (L3V59_15875), phbB (L3V59_44045).
Oxaloacetate + Acetyl-CoA <=> Citrate. Citrate + CoA <=> Acetyl-CoA + H2O + Oxaloacetate (R00351, EC 2.3.3.1, 2.3.3.5). Catalysed by citrate synthase: L3V59_23300, gltA (L3V59_34660); 2-methylcitrate synthase: prpC.
Isocitrate <=> Oxalosuccinate. Isocitrate + NADP+ <=> Oxalosuccinate + NADPH + H+ (R01899, EC 1.1.1.42). Catalysed by isocitrate dehydrogenase: L3V59_14570, icd.
Oxalosuccinate <=> 2-Oxoglutarate. Oxalosuccinate <=> 2-Oxoglutarate + CO2 (R00268, EC 1.1.1.42). Catalysed by isocitrate dehydrogenase: L3V59_14570, icd.
